stigma estolide biosynthesis in an organism or community that the file does not name
Subsystem of output (mishakula-group/BioEMMA_article), a genome-scale metabolic model of an organism or community that the file does not name. It holds 53 reactions and 3 genes.

- H2O + Sphinganine 1-phosphate => Phosphate + Sphinganine in the cytosol. 3-sn-phosphatidate phosphohydrolase (EC 3.1.3.4), encoded by GJPNBCKF_02911.
- H2O + Sphingosine 1-phosphate => Phosphate + H+ + Sphingoid in the cytosol. 3-sn-phosphatidate phosphohydrolase (EC 3.1.3.4), encoded by GJPNBCKF_02911.
- H2O + Ceramide phosphate => Phosphate + H+ + Ceramide in the cytosol. 3-sn-phosphatidate phosphohydrolase (EC 3.1.3.4), encoded by GJPNBCKF_02911.
- H2O + 2-Acyl-1-alkyl-sn-glycero-3-phosphate => Phosphate + H+ + 1-Alkyl-2-acylglycerol in the cytosol. 1-Alkyl-2-acyl-sn-glycero-3-phosphate phosphohydrolase (EC 3.1.3.4), encoded by GJPNBCKF_02911.
- H2O + (2R)-2,3-bis(hexadecanoyloxy)propyl phosphate => Phosphate + (2S)-3-hydroxypropane-1,2-diyl dihexadecanoate in the cytosol. phosphatidate phosphatase (EC 3.1.3.4), encoded by GJPNBCKF_02911.
- H2O + 1,2-diacyl-sn-glycerol 3-phosphate => Phosphate + H+ + 1,2-Diacyl-sn-glycerol in the cytosol. 1,2-Diacyl-sn-glycerol 3-phosphate phosphohydrolase (EC 3.1.3.4), encoded by GJPNBCKF_02911.
- Acyl-CoA + 2-Acyl-sn-glycerol 3-phosphate => H+ + CoA + 1,2-diacyl-sn-glycerol 3-phosphate in the cytosol. Acyl-CoA:2-acyl-sn-glycerol-3-phosphate O-acyltransferase (EC 2.3.1.51), encoded by GJPNBCKF_03507.
- Glycerol-3-phosphate + Acyl-CoA => CoA + 2-Acyl-sn-glycerol 3-phosphate in the cytosol. Acyl-CoA:sn-glycerol-3-phosphate 2-O-acyltransferase (EC 2.3.1.15), encoded by GJPNBCKF_01730.
- H+ + Dodecanoyl-ACP + 1-dodecanoyl-sn-glycerol 3-phosphate => ACP + 1,2-didodecanoyl-sn-glycerol 3-phosphate in the cytosol. 1-tetradecanoyl-sn-glycerol 3-phosphate O-acyltransferase (n-C12:0) (EC 2.3.1.51), encoded by GJPNBCKF_03507.
- H+ + Myristoyl-ACP + 1-tetradecanoyl-sn-glycerol 3-phosphate <=> ACP + 1,2-ditetradecanoyl-sn-glycerol 3-phosphate in the cytosol. 1-tetradecanoyl-sn-glycerol 3-phosphate O-acyltransferase (n-C14:0) (EC 2.3.1.51), encoded by GJPNBCKF_03507.
- Glycerol-3-phosphate + Myristoyl-ACP <=> ACP + 1-tetradecanoyl-sn-glycerol 3-phosphate in the cytosol. glycerol-3-phosphate acyltransferase (C14:0) (EC 2.3.1.15), encoded by GJPNBCKF_01730.
- H+ + Myristoyl-CoA + 1-tetradecanoyl-sn-glycerol 3-phosphate => CoA + 1,2-ditetradecanoyl-sn-glycerol 3-phosphate in the cytosol. myristoyl-1-acylglycerol-3-phosphate O-acyltransferase (EC 2.3.1.51), encoded by GJPNBCKF_03507.
- H2O + 1,2-ditetradecanoyl-sn-glycerol 3-phosphate => Phosphate + H+ + 1,2-Diacyl-sn-glycerol ditetradecanoyl in the cytosol. Phosphatidate phosphatase (n-C14:0) (EC 3.1.3.4), encoded by GJPNBCKF_02911.
- H2O + 1,2-didodecanoyl-sn-glycerol 3-phosphate => Phosphate + H+ + 1,2-Diacyl-sn-glycerol didodecanoyl in the cytosol. Phosphatidate phosphatase (n-C12:0) (EC 3.1.3.4), encoded by GJPNBCKF_02911.
- Tetradecenoyl-ACP + 1-tetradec-7-enoyl-sn-glycerol 3-phosphate => ACP + 1,2-ditetradec-7-enoyl-sn-glycerol 3-phosphate in the cytosol. 1-tetradec-7-enoyl-sn-glycerol 3-phosphate O-acyltransferase (n-C14:1) (EC 2.3.1.51), encoded by GJPNBCKF_03507.
- H2O + 1,2-ditetradec-7-enoyl-sn-glycerol 3-phosphate => Phosphate + H+ + 1,2-Diacyl-sn-glycerol ditetradec-7-enoyl in the cytosol. Phosphatidate phosphatase (n-C14:1) (EC 3.1.3.4), encoded by GJPNBCKF_02911.
- Palmitoyl-ACP + 1-hexadecanoyl-sn-glycerol 3-phosphate => ACP + 1,2-dihexadecanoyl-sn-glycerol 3-phosphate in the cytosol. 1-hexadecanoyl-sn-glycerol 3-phosphate O-acyltransferase (n-C16:0) (EC 2.3.1.51), encoded by GJPNBCKF_03507.
- H2O + 1,2-dihexadecanoyl-sn-glycerol 3-phosphate => Phosphate + H+ + 1,2-Diacyl-sn-glycerol dihexadecanoyl in the cytosol. Phosphatidate phosphatase (n-C16:0) (EC 3.1.3.4), encoded by GJPNBCKF_02911.
- Hexadecenoyl-ACP + 1-hexadec-9-enoyl-sn-glycerol 3-phosphate => ACP + 1,2-dihexadec-9-enoyl-sn-glycerol 3-phosphate in the cytosol. 1-hexadec-7-enoyl-sn-glycerol 3-phosphate O-acyltransferase (n-C16:1) (EC 2.3.1.51), encoded by GJPNBCKF_03507.
- H2O + 1,2-dihexadec-9-enoyl-sn-glycerol 3-phosphate => Phosphate + H+ + 1,2-Diacyl-sn-glycerol dihexadec-9-enoyl in the cytosol. Phosphatidate phosphatase (n-C16:1) (EC 3.1.3.4), encoded by GJPNBCKF_02911.
- H+ + Octadecanoyl-ACP + 1-octadecanoyl-sn-glycerol 3-phosphate => ACP + 1,2-dioctadecanoyl-sn-glycerol 3-phosphate in the cytosol. 1-octadecanoyl-sn-glycerol 3-phosphate O-acyltransferase (n-C18:0) (EC 2.3.1.51), encoded by GJPNBCKF_03507.
- H2O + 1,2-dioctadecanoyl-sn-glycerol 3-phosphate => Phosphate + H+ + 1,2-Diacyl-sn-glycerol dioctadecanoyl in the cytosol. Phosphatidate phosphatase (n-C18:0) (EC 3.1.3.4), encoded by GJPNBCKF_02911.
- Octadecenoyl-ACP + 1-octadec-11-enoyl-sn-glycerol 3-phosphate => ACP + 1,2-dioctadec-11-enoyl-sn-glycerol 3-phosphate in the cytosol. 1-octadec-7-enoyl-sn-glycerol 3-phosphate O-acyltransferase (n-C18:1) (EC 2.3.1.51), encoded by GJPNBCKF_03507.
- H2O + 1,2-dioctadec-11-enoyl-sn-glycerol 3-phosphate => Phosphate + H+ + 1,2-Diacyl-sn-glycerol dioctadec-11-enoyl in the cytosol. Phosphatidate phosphatase (n-C18:1) (EC 3.1.3.4), encoded by GJPNBCKF_02911.
- Glycerol-3-phosphate + Dodecanoyl-ACP => ACP + 1-dodecanoyl-sn-glycerol 3-phosphate in the cytosol. glycerol-3-phosphate acyltransferase (C12:0) (EC 2.3.1.15), encoded by GJPNBCKF_01730.
- H+ + Glycerol-3-phosphate + Tetradecenoyl-ACP => ACP + 1-tetradec-7-enoyl-sn-glycerol 3-phosphate in the cytosol. glycerol-3-phosphate acyltransferase (C14:1) (EC 2.3.1.15), encoded by GJPNBCKF_01730.
- H+ + Glycerol-3-phosphate + Palmitoyl-ACP => ACP + 1-hexadecanoyl-sn-glycerol 3-phosphate in the cytosol. glycerol-3-phosphate acyltransferase (C16:0) (EC 2.3.1.15), encoded by GJPNBCKF_01730.
- CoA + 1-hexadecanoyl-sn-glycerol 3-phosphate => H+ + Glycerol-3-phosphate + Palmitoyl-CoA in the cytosol. glycerol-3-phosphate: acyl-coa acyltransferase (16:0) (EC 2.3.1.15), encoded by GJPNBCKF_01730.
- H+ + Glycerol-3-phosphate + Hexadecenoyl-ACP => ACP + 1-hexadec-9-enoyl-sn-glycerol 3-phosphate in the cytosol. glycerol-3-phosphate acyltransferase (C16:1) (EC 2.3.1.15), encoded by GJPNBCKF_01730.
- Glycerol-3-phosphate + Octadecanoyl-ACP => ACP + 1-octadecanoyl-sn-glycerol 3-phosphate in the cytosol. glycerol-3-phosphate acyltransferase (C18:0) (EC 2.3.1.15), encoded by GJPNBCKF_01730.
- H+ + strcoa + 1-octadecanoyl-sn-glycerol 3-phosphate => CoA + 1,2-dioctadecanoyl-sn-glycerol 3-phosphate in the cytosol. stearoyl-1-acylglycerol-3-phosphate O-acyltransferase (EC 2.3.1.51), encoded by GJPNBCKF_03507.
- H+ + Glycerol-3-phosphate + Octadecenoyl-ACP => ACP + 1-octadec-11-enoyl-sn-glycerol 3-phosphate in the cytosol. glycerol-3-phosphate acyltransferase (C18:1) (EC 2.3.1.15), encoded by GJPNBCKF_01730.
- Glycerol-3-phosphate + Myristoyl-CoA => CoA + 1-tetradecanoyl-sn-glycerol 3-phosphate in the cytosol. myristoyl-glycerol-3-phosphate O-acyltransferase (EC 2.3.1.15), encoded by GJPNBCKF_01730.
- Glycerol-3-phosphate + strcoa => CoA + 1-octadecanoyl-sn-glycerol 3-phosphate in the cytosol. acyl-CoA:sn-glycerol-3-phosphate 1-O-acyltransferase (EC 2.3.1.15), encoded by GJPNBCKF_01730.
- Glycerol-3-phosphate + fa11coa => CoA + 1-isoheptadecanoyl-sn-glycerol 3-phosphate in the cytosol. isoheptadecanoyl-glycerol-3-phosphate O-acyltransferase (EC 2.3.1.15), encoded by GJPNBCKF_01730.
- fa11coa + 1-isoheptadecanoyl-sn-glycerol 3-phosphate => H+ + CoA + 1,2-diisoheptadecanoyl-sn-glycerol 3-phosphate in the cytosol. isoheptadecanoyl-1-acylglycerol-3-phosphate O-acyltransferase (EC 2.3.1.51), encoded by GJPNBCKF_03507.
- H2O + 1,2-diisoheptadecanoyl-sn-glycerol 3-phosphate => Phosphate + H+ + 1,2-Diisoheptadecanoyl-sn-glycerol in the cytosol. isoheptadecanoyl-phosphatidic acid phosphatase (EC 3.1.3.4), encoded by GJPNBCKF_02911.
- Glycerol-3-phosphate + fa12coa => CoA + 1-anteisoheptadecanoyl-sn-glycerol 3-phosphate in the cytosol. anteisoheptadecanoyl-glycerol-3-phosphate O-acyltransferase (EC 2.3.1.15), encoded by GJPNBCKF_01730.
- fa12coa + 1-anteisoheptadecanoyl-sn-glycerol 3-phosphate => H+ + CoA + 1,2-dianteisoheptadecanoyl-sn-glycerol 3-phosphate in the cytosol. anteisoheptadecanoyl-1-acylglycerol-3-phosphate O-acyltransferase (EC 2.3.1.51), encoded by GJPNBCKF_03507.
- H2O + 1,2-dianteisoheptadecanoyl-sn-glycerol 3-phosphate => Phosphate + H+ + 1,2-Dianteisoheptadecanoyl-sn-glycerol in the cytosol. anteisoheptadecanoyl-phosphatidic acid phosphatase (EC 3.1.3.4), encoded by GJPNBCKF_02911.
- Glycerol-3-phosphate + fa1coa => CoA + 1-isotetradecanoyl-sn-glycerol 3-phosphate in the cytosol. isotetradecanoyl-glycerol-3-phosphate O-acyltransferase (EC 2.3.1.15), encoded by GJPNBCKF_01730.
- fa1coa + 1-isotetradecanoyl-sn-glycerol 3-phosphate => H+ + CoA + 1,2-diisotetradecanoyl-sn-glycerol 3-phosphate in the cytosol. isotetradecanoyl-1-acylglycerol-3-phosphate O-acyltransferase (EC 2.3.1.51), encoded by GJPNBCKF_03507.
- H2O + 1,2-diisotetradecanoyl-sn-glycerol 3-phosphate => Phosphate + H+ + 1,2-Diisotetradecanoyl-sn-glycerol in the cytosol. isotetradecanoyl-phosphatidic acid phosphatase (EC 3.1.3.4), encoded by GJPNBCKF_02911.
- Glycerol-3-phosphate + fa3coa => CoA + 1-isopentadecanoyl-sn-glycerol 3-phosphate in the cytosol. isopentadecanoyl-glycerol-3-phosphate O-acyltransferase (EC 2.3.1.15), encoded by GJPNBCKF_01730.
- fa3coa + 1-isopentadecanoyl-sn-glycerol 3-phosphate => H+ + CoA + 1,2-diisopentadecanoyl-sn-glycerol 3-phosphate in the cytosol. isopentadecanoyl-1-acylglycerol-3-phosphate O-acyltransferase (EC 2.3.1.51), encoded by GJPNBCKF_03507.
- H2O + 1,2-diisopentadecanoyl-sn-glycerol 3-phosphate => Phosphate + H+ + 1,2-Diisopentadecanoyl-sn-glycerol in the cytosol. isopentadecanoyl-phosphatidic acid phosphatase (EC 3.1.3.4), encoded by GJPNBCKF_02911.
- Glycerol-3-phosphate + fa4coa => CoA + 1-anteisopentadecanoyl-sn-glycerol 3-phosphate in the cytosol. anteisopentadecanoyl-glycerol-3-phosphate O-acyltransferase (EC 2.3.1.15), encoded by GJPNBCKF_01730.
- fa4coa + 1-anteisopentadecanoyl-sn-glycerol 3-phosphate => H+ + CoA + 1,2-dianteisopentadecanoyl-sn-glycerol 3-phosphate in the cytosol. anteisopentadecanoyl-1-acylglycerol-3-phosphate O-acyltransferase (EC 2.3.1.51), encoded by GJPNBCKF_03507.
- H2O + 1,2-dianteisopentadecanoyl-sn-glycerol 3-phosphate => Phosphate + H+ + 1,2-Dianteisopentadecanoyl-sn-glycerol in the cytosol. anteisopentadecanoyl-phosphatidic acid phosphatase (EC 3.1.3.4), encoded by GJPNBCKF_02911.
- Glycerol-3-phosphate + fa6coa => CoA + 1-isohexadecanoyl-sn-glycerol 3-phosphate in the cytosol. isohexadecanoyl-glycerol-3-phosphate O-acyltransferase (EC 2.3.1.15), encoded by GJPNBCKF_01730.
- fa6coa + 1-isohexadecanoyl-sn-glycerol 3-phosphate => H+ + CoA + 1,2-diisohexadecanoyl-sn-glycerol 3-phosphate in the cytosol. isohexadecanoyl-1-acylglycerol-3-phosphate O-acyltransferase (EC 2.3.1.51), encoded by GJPNBCKF_03507.
- H2O + 1,2-diisohexadecanoyl-sn-glycerol 3-phosphate => Phosphate + H+ + 1,2-Diisohexadecanoyl-sn-glycerol in the cytosol. isohexadecanoyl-phosphatidic acid phosphatase (EC 3.1.3.4), encoded by GJPNBCKF_02911.
- Palmitoyl-CoA + 1-hexadecanoyl-sn-glycerol 3-phosphate => CoA + 1,2-dihexadecanoyl-sn-glycerol 3-phosphate in the cytosol. palmitoyl-1-acylglycerol-3-phosphate O-acyltransferase (EC 2.3.1.51), encoded by GJPNBCKF_03507.

Genes: GJPNBCKF_02911, GJPNBCKF_03507, GJPNBCKF_01730